Path2Models BMID000000142459: Purine metabolism
Organism: Octadecabacter arcticus 238
88 reactions and 67 genes.
The model assigns no subsystems; reactions are grouped by the KEGG pathway of their KEGG reaction, so a group may be only a fragment of its pathway. Arrows are two-way because the pipeline did not curate directions.

1. ATP:pyruvate 2-O-phosphotransferase, EC 2.7.1.40
   pyruvate + ATP <-> H(+) + ADP + phosphoenolpyruvate  (intracellular)
   Genes: OA238_c37120 or OA238_c22570
   KEGG R00200

2. GTP:pyruvate 2-O-phosphotransferase, EC 2.7.1.40
   H(+) + pyruvate + GTP <-> H(+) + GDP(2-) + phosphoenolpyruvate  (intracellular)
   Genes: OA238_c37120 or OA238_c22570
   KEGG R00430

3. 2'-Deoxyguanosine 5'-diphosphate:oxidized-thioredoxin 2'-oxidoreductase, EC 1.17.4.1
   thioredoxin + GDP(2-) <-> thioredoxin disulfide + H2O + dGDP  (intracellular)
   Genes: OA238_c05120 or OA238_c22320
   KEGG R02019

4. ATP:dGMP phosphotransferase, EC 2.7.4.12, 2.7.4.8
   dGDP + ADP <-> ATP + dGMP(2-)  (intracellular)
   Genes: OA238_c19340
   KEGG R02090

5. 2'-Deoxyguanosine 5'-monophosphate phosphohydrolase, EC 3.1.3.2, 3.1.3.31, 3.1.3.5, 3.1.3.6, 3.6.1.11
   H2O + dGMP(2-) <-> 2'-deoxyguanosine + phosphate  (intracellular)
   Genes: OA238_c28340 or OA238_c32940
   KEGG R01968

6. Deoxyguanosine:orthophosphate ribosyltransferase, EC 2.4.2.1, 2.4.2.4
   guanine + 2-deoxy-alpha-D-ribose 1-phosphate(2-) <-> 2'-deoxyguanosine + phosphate  (intracellular)
   Genes: OA238_c04360 or OA238_c04480
   KEGG R01969

7. dGTP triphosphohydrolase, EC 3.1.5.1
   H2O + dGTP(3-) <-> H(+) + triphosphate(4-) + 2'-deoxyguanosine  (intracellular)
   Genes: OA238_c22930
   KEGG R01856

8. ATP:deoxyguanosine 5'-phosphotransferase, EC 2.7.1.113, 2.7.1.74
   H(+) + dGMP(2-) + ADP <-> ATP + 2'-deoxyguanosine  (intracellular)
   Genes: OA238_c28340 or OA238_c32940
   KEGG R01967

9. 2'-Deoxyguanosine 5'-triphosphate diphosphohydrolase, EC 3.5.4.25, 3.6.1.-, 3.6.1.19, 3.6.1.23, 3.6.1.55, 3.6.1.56
   H2O + dGTP(3-) <-> H(+) + diphosphate(3-) + dGMP(2-)  (intracellular)
   Genes: OA238_c44310
   KEGG R01855

10. 5-phosphoribosylamine:diphosphate phospho-alpha-D-ribosyltransferase (glutamate-amidating), EC 2.4.2.14
   H2O + L-glutamine zwitterion + 5-phosphoribosyl diphosphate <-> diphosphate(3-) + 5-phosphonato-D-ribosylaminium(1-) + L-glutamate  (intracellular)
   Genes: OA238_c28310
   KEGG R01072

11. Xanthosine-5'-phosphate:L-glutamine amido-ligase (AMP-forming), EC 6.3.4.1, 6.3.5.2
   H2O + 5'-xanthylate(2-) + ATP + L-glutamine zwitterion <-> 2 H(+) + diphosphate(3-) + GMP(3-) + AMP + L-glutamate  (intracellular)
   Genes: OA238_c19010 or OA238_c27840
   KEGG R01231

12. 5'-Phosphoribosylformylglycinamide:L-glutamine amido-ligase (ADP-forming), EC 6.3.5.3
   H2O + ATP + L-glutamine zwitterion + N(2)-formyl-N(1)-(5-phospho-D-ribosyl)glycinamide(2-) <-> H(+) + 2-(Formamido)-N1-(5-prime-phosphoribosyl)acetamidine + ADP + L-glutamate + phosphate  (intracellular)
   Genes: OA238_c11910 or OA238_c12770 or OA238_c12780
   KEGG R04463

13. 2-(Formamido)-N1-(5-phosphoribosyl)acetamidine cyclo-ligase (ADP-forming), EC 6.3.3.1
   H(+) + ATP + 2-(Formamido)-N1-(5-prime-phosphoribosyl)acetamidine <-> H(+) + 5-amino-1-(5-phosphonato-D-ribosyl)imidazol-3-ium + ADP + phosphate  (intracellular)
   Genes: OA238_c12660
   KEGG R04208

14. 5-amino-1-(5-phospho-D-ribosyl)imidazole:carbon-dioxide ligase (ADP-forming), EC 6.3.4.18
   2 H(+) + 5-carboxylatoamino-1-(5-O-phosphonato-D-ribosyl)imidazole(3-) + ADP + phosphate <-> ATP + 5-amino-1-(5-phosphonato-D-ribosyl)imidazol-3-ium + bicarbonate  (intracellular)
   Genes: OA238_c32380
   KEGG R07404

15. Xanthosine-5'-phosphate:ammonia ligase (AMP-forming), EC 6.3.4.1, 6.3.5.2
   2 H(+) + diphosphate(3-) + GMP(3-) + AMP <-> NH4(+) + 5'-xanthylate(2-) + ATP  (intracellular)
   Genes: OA238_c19010 or OA238_c27840
   KEGG R01230

16. Ureidoglycine aminohydrolase, EC 3.5.3.-, 3.5.3.9
   H2O + (S)-2-ureidoglycine <-> NH4(+) + (-)-ureidoglycolate  (intracellular)
   Genes: OA238_c05590
   KEGG R05554

17. Deoxyadenosine aminohydrolase, EC 3.5.4.17, 3.5.4.4
   H(+) + H2O + 2'-deoxyadenosine <-> NH4(+) + 2'-deoxyinosine  (intracellular)
   Genes: OA238_c33170
   KEGG R02556

18. Deoxyinosine:orthophosphate ribosyltransferase, EC 2.4.2.1, 2.4.2.4
   hypoxanthine + 2-deoxy-alpha-D-ribose 1-phosphate(2-) <-> phosphate + 2'-deoxyinosine  (intracellular)
   Genes: OA238_c04360 or OA238_c04480
   KEGG R02748

19. Adenosine aminohydrolase, EC 3.5.4.4
   H(+) + H2O + adenosine <-> NH4(+) + inosine  (intracellular)
   Genes: OA238_c33170
   KEGG R01560

20. Inosine 5'-monophosphate phosphohydrolase, EC 3.1.3.1, 3.1.3.31, 3.1.3.5
   inosine + phosphate <-> IMP(2-) + H2O  (intracellular)
   Genes: OA238_c28340 or OA238_c32940
   KEGG R01126

21. IMP:L-aspartate ligase (GDP-forming), EC 6.3.4.4
   H(+) + IMP(2-) + L-aspartate(1-) + GTP <-> 2 H(+) + GDP(2-) + N(6)-(1,2-dicarboxylatoethyl)-AMP(4-) + phosphate  (intracellular)
   Genes: OA238_c07150
   KEGG R01135

22. N6-(1,2-dicarboxyethyl)AMP AMP-lyase (fumarate-forming), EC 4.3.2.2
   AMP + fumarate(2-) <-> N(6)-(1,2-dicarboxylatoethyl)-AMP(4-)  (intracellular)
   Genes: OA238_c10490
   KEGG R01083

23. ATP:GMP phosphotransferase, EC 2.7.4.8
   H(+) + GMP(3-) + ATP <-> GDP(2-) + ADP  (intracellular)
   Genes: OA238_c19340
   KEGG R00332

24. polyribonucleotide:phosphate guanylyltransferase, EC 2.7.7.8
   A 3'-phosphopolynucleotide + phosphate <-> GDP(2-) + A 3'-phosphopolynucleotide  (intracellular)
   Genes: OA238_c40830
   KEGG R00439

25. polyribonucleotide:phosphate adenylyltransferase, EC 2.7.7.8
   A 3'-phosphopolynucleotide + phosphate <-> A 3'-phosphopolynucleotide + ADP  (intracellular)
   Genes: OA238_c40830
   KEGG R00437

26. ATP:polynucleotide adenylyltransferase, EC 2.7.7.19, 2.7.7.48, 2.7.7.6
   ATP + A 3'-phosphopolynucleotide <-> diphosphate(3-) + A 3'-phosphopolynucleotide  (intracellular)
   Genes: OA238_c02100 or OA238_c02570 or OA238_c02580 or OA238_c36680
   KEGG R00435

27. GTP:RNA guanylyltransferase (DNA-directed), EC 2.7.7.48, 2.7.7.6
   A 3'-phosphopolynucleotide + GTP <-> diphosphate(3-) + A 3'-phosphopolynucleotide  (intracellular)
   Genes: OA238_c02100 or OA238_c02570 or OA238_c02580 or OA238_c36680
   KEGG R00441

28. Deoxyadenosine 5'-triphosphate:DNA deoxynucleotidyltransferase (DNA-directed), EC 2.7.7.7
   diphosphate(3-) + DNA <-> dATP + DNA  (intracellular)
   Genes: OA238_c00020 or OA238_c05050 or OA238_c17380 or OA238_c18490 or OA238_c22610 or OA238_c26400 or OA238_c35360 or OA238_c36290 or OA238_c41260 or OA238_c44200
   KEGG R00375

29. ATP:dADP phosphotransferase, EC 2.7.4.6
   ATP + dADP <-> dATP + ADP  (intracellular)
   Genes: OA238_c22570 or OA238_c37120
   KEGG R01137

30. dATP:pyruvate 2-O-phosphotransferase, EC 2.7.1.40
   pyruvate + dATP <-> H(+) + dADP + phosphoenolpyruvate  (intracellular)
   Genes: OA238_c37120 or OA238_c22570
   KEGG R01138

31. 2'-Deoxyadenosine 5'-diphosphate:oxidized-thioredoxin 2'-oxidoreductase, EC 1.17.4.1
   thioredoxin + ADP <-> thioredoxin disulfide + H2O + dADP  (intracellular)
   Genes: OA238_c05120 or OA238_c22320
   KEGG R02017

32. ATP:dAMP phosphotransferase, EC 2.7.4.11, 2.7.4.3
   dADP + ADP <-> ATP + dAMP  (intracellular)
   Genes: OA238_c36710
   KEGG R01547

33. 2'-Deoxyadenosine 5'-monophosphate phosphohydrolase, EC 3.1.3.5
   H2O + dAMP <-> 2'-deoxyadenosine + phosphate  (intracellular)
   Genes: OA238_c28340 or OA238_c32940
   KEGG R02088

34. Deoxyadenosine:orthophosphate ribosyltransferase, EC 2.4.2.1, 2.4.2.4
   adenine + 2-deoxy-alpha-D-ribose 1-phosphate(2-) <-> 2'-deoxyadenosine + phosphate  (intracellular)
   Genes: OA238_c04360 or OA238_c04480
   KEGG R02557

35. ATP:deoxyadenosine 5'-phosphotransferase, EC 2.7.1.74, 2.7.1.76
   H(+) + dAMP + ADP <-> ATP + 2'-deoxyadenosine  (intracellular)
   Genes: OA238_c28340 or OA238_c32940
   KEGG R02089

36. dGTP:pyruvate 2-O-phosphotransferase, EC 2.7.1.40
   pyruvate + dGTP(3-) <-> H(+) + dGDP + phosphoenolpyruvate  (intracellular)
   Genes: OA238_c37120 or OA238_c22570
   KEGG R01858

37. ATP:dGDP phosphotransferase, EC 2.7.4.6
   H(+) + ATP + dGDP <-> dGTP(3-) + ADP  (intracellular)
   Genes: OA238_c22570 or OA238_c37120
   KEGG R01857

38. Deoxyguanosine 5'-triphosphate:DNA deoxynucleotidyltransferase (DNA-directed), EC 2.7.7.7
   diphosphate(3-) + DNA <-> dGTP(3-) + DNA  (intracellular)
   Genes: OA238_c00020 or OA238_c05050 or OA238_c17380 or OA238_c18490 or OA238_c22610 or OA238_c26400 or OA238_c35360 or OA238_c36290 or OA238_c41260 or OA238_c44200
   KEGG R00376

39. AMP:diphosphate phospho-D-ribosyltransferase, EC 2.4.2.7, 2.4.2.8
   adenine + 5-phosphoribosyl diphosphate <-> diphosphate(3-) + AMP  (intracellular)
   Genes: OA238_c31460
   KEGG R00190

40. IMP:diphosphate phospho-D-ribosyltransferase, EC 2.4.2.8
   hypoxanthine + 5-phosphoribosyl diphosphate <-> diphosphate(3-) + IMP(2-)  (intracellular)
   Genes: OA238_c19080
   KEGG R01132

41. IMP:NAD+ oxidoreductase, EC 1.1.1.205
   H(+) + NADH(2-) + 5'-xanthylate(2-) <-> IMP(2-) + H2O + NAD(+)  (intracellular)
   Genes: OA238_c13560
   KEGG R01130

42. Inosine 5'-triphosphate pyrophosphohydrolase, EC 3.6.1.-, 3.6.1.19, 3.6.1.8
   H2O + ITP(3-) <-> H(+) + diphosphate(3-) + IMP(2-)  (intracellular)
   Genes: OA238_c22760 or OA238_c44310
   KEGG R00720

43. IMP 1,2-hydrolase (decyclizing), EC 2.1.2.3, 3.5.4.10
   IMP(2-) + H2O <-> 5-formamido-1-(5-phospho-D-ribosyl)imidazole-4-carboxamide(2-)  (intracellular)
   Genes: OA238_c40680
   KEGG R01127

44. 10-Formyltetrahydrofolate:5'-phosphoribosyl-5-amino-4-imidazolecarboxamide formyltransferase, EC 2.1.2.3
   10-formyltetrahydrofolate(2-) + 5-amino-1-(5-phospho-D-ribosyl)imidazole-4-carboxamide(2-) <-> 5-formamido-1-(5-phospho-D-ribosyl)imidazole-4-carboxamide(2-) + (6S)-5,6,7,8-tetrahydrofolate  (intracellular)
   Genes: OA238_c40680 or OA238_c12670 or OA238_c31920
   KEGG R04560

45. 5-formaminoimidazole-4-carboxamide-1-beta-D-ribofuranosyl 5'-monophosphate synthetase, EC 6.3.4.-
   ATP + 5-amino-1-(5-phospho-D-ribosyl)imidazole-4-carboxamide(2-) + formate <-> 5-formamido-1-(5-phospho-D-ribosyl)imidazole-4-carboxamide(2-) + ADP + phosphate  (intracellular)
   Genes: OA238_c40680
   KEGG R06975

46. 10-Formyltetrahydrofolate:5'-phosphoribosylglycinamide formyltransferase, EC 2.1.2.2
   H(+) + N(2)-formyl-N(1)-(5-phospho-D-ribosyl)glycinamide(2-) + (6S)-5,6,7,8-tetrahydrofolate <-> 10-formyltetrahydrofolate(2-) + N(1)-(5-phospho-D-ribosyl)glycinamide(1-)  (intracellular)
   Genes: OA238_c12670 or OA238_c31920 or OA238_c40680
   KEGG R04325

47. 5-Phospho-D-ribosylamine:glycine ligase (ADP-forming), EC 6.3.4.13
   H(+) + N(1)-(5-phospho-D-ribosyl)glycinamide(1-) + ADP + phosphate <-> glycine + ATP + 5-phosphonato-D-ribosylaminium(1-)  (intracellular)
   Genes: OA238_c27250
   KEGG R04144

48. 5'-Inosinate phosphoribohydrolase, EC 3.2.2.12
   hypoxanthine + D-ribose 5-phosphate <-> IMP(2-) + H2O  (intracellular)
   Genes: OA238_c19080
   KEGG R01128

49. XMP:pyrophosphate phosphoribosyltransferase, EC 2.4.2.22, 2.4.2.8
   9H-xanthine + 5-phosphoribosyl diphosphate <-> diphosphate(3-) + 5'-xanthylate(2-)  (intracellular)
   Genes: OA238_c19080 or OA238_c22400
   KEGG R02142

50. GMP:diphosphate 5-phospho-alpha-D-ribosyltransferase, EC 2.4.2.22, 2.4.2.7, 2.4.2.8
   guanine + 5-phosphoribosyl diphosphate <-> diphosphate(3-) + GMP(3-)  (intracellular)
   Genes: OA238_c19080 or OA238_c22400 or OA238_c31460
   KEGG R01229

51. Guanosine 5'-monophosphate phosphohydrolase, EC 3.1.3.1, 3.1.3.2, 3.1.3.25, 3.1.3.31, 3.1.3.5, 3.1.3.6, 3.6.1.11
   guanosine + phosphate <-> GMP(3-) + H2O  (intracellular)
   Genes: OA238_c28340 or OA238_c32940
   KEGG R01227

52. GTP diphosphohydrolase (diphosphate-forming), EC 3.5.4.25, 3.6.1.19, 3.6.1.55, 3.6.1.8, 3.6.1.9
   H2O + GTP <-> H(+) + diphosphate(3-) + GMP(3-)  (intracellular)
   Genes: OA238_c22760 or OA238_c44310
   KEGG R00426

53. ATP:sulfate adenylyltransferase, EC 2.7.7.4
   H(+) + ATP + sulfate <-> diphosphate(3-) + adenosine 5'-phosphosulfate  (intracellular)
   Genes: OA238_c32330
   KEGG R00529

54. ATP:adenylylsulfate 3'-phosphotransferase, EC 2.7.1.25
   H(+) + 3'-phosphoadenosine-5'-phosphosulfate + ADP <-> adenosine 5'-phosphosulfate + ATP  (intracellular)
   Genes: OA238_c43950
   KEGG R00509

55. XTP pyrophosphohydrolase, EC 3.6.1.-, 3.6.1.19
   H(+) + diphosphate(3-) + 5'-xanthylate(2-) <-> XTP(3-) + H2O  (intracellular)
   Genes: OA238_c44310
   KEGG R02720

56. ATP diphosphohydrolase (diphosphate-forming), EC 3.6.1.8, 6.5.1.1, 6.5.1.3
   H2O + ATP <-> H(+) + diphosphate(3-) + AMP  (intracellular)
   Genes: OA238_c22760
   KEGG R00087

57. 2'-Deoxyinosine-5'-triphosphate pyrophosphohydrolase, EC 3.6.1.-, 3.6.1.19
   dITP + H2O <-> H(+) + diphosphate(3-) + dIMP  (intracellular)
   Genes: OA238_c44310
   KEGG R03531

58. 1-(5'-Phosphoribosyl)-5-amino-4-imidazolecarboxamide:pyrophosphate phosphoribosyltransferase, EC 2.4.2.7
   5-phosphoribosyl diphosphate + 5-amino-4-imidazolecarboxyamide <-> diphosphate(3-) + 5-amino-1-(5-phospho-D-ribosyl)imidazole-4-carboxamide(2-)  (intracellular)
   Genes: OA238_c31460
   KEGG R04378

59. 1-(5'-Phosphoribosyl)-5-amino-4-(N-succinocarboxamide)-imidazole AMP-lyase, EC 4.3.2.2
   (2S)-2-[5-amino-1-(5-O-phosphonato-beta-D-ribosyl)imidazole-4-carboxamido]succinate <-> 5-amino-1-(5-phospho-D-ribosyl)imidazole-4-carboxamide(2-) + fumarate(2-)  (intracellular)
   Genes: OA238_c10490
   KEGG R04559

60. Xanthosine 5'-phosphate phosphohydrolase, EC 3.1.3.5
   H2O + 5'-xanthylate(2-) <-> xanthosine + phosphate  (intracellular)
   Genes: OA238_c28340 or OA238_c32940
   KEGG R02719

61. Xanthosine:orthophosphate ribosyltransferase, EC 2.4.2.-, 2.4.2.1
   9H-xanthine + alpha-D-ribose 1-phosphate(2-) <-> xanthosine + phosphate  (intracellular)
   Genes: OA238_c04360 or OA238_c04480
   KEGG R02297

62. hypoxanthine:NAD+ oxidoreductase, EC 1.1.1.204, 1.17.1.4
   H2O + hypoxanthine + NAD(+) <-> H(+) + NADH(2-) + 9H-xanthine  (intracellular)
   Genes: OA238_c05020 or OA238_c05030
   KEGG R01768

63. xanthine:NAD+ oxidoreductase, EC 1.1.1.204, 1.17.1.4
   H(+) + NADH(2-) + 7,9-dihydro-1H-purine-2,6,8(3H)-trione <-> 9H-xanthine + H2O + NAD(+)  (intracellular)
   Genes: OA238_c05020 or OA238_c05030
   KEGG R02103

64. Hypoxanthine:oxygen oxidoreductase, EC 1.17.1.4, 1.17.3.2, 1.2.3.11
   H2O + hypoxanthine + dioxygen <-> 9H-xanthine + hydrogen peroxide  (intracellular)
   Genes: OA238_c05020 or OA238_c05030
   KEGG R01769

65. Xanthine:oxygen oxidoreductase, EC 1.17.3.2
   hydrogen peroxide + 7,9-dihydro-1H-purine-2,6,8(3H)-trione <-> 9H-xanthine + H2O + dioxygen  (intracellular)
   Genes: OA238_c05020 or OA238_c05030
   KEGG R02107

66. ATP:GDP phosphotransferase, EC 2.7.4.6, 2.7.4.8
   H(+) + GTP + ADP <-> ATP + GDP(2-)  (intracellular)
   Genes: OA238_c22570 or OA238_c37120
   KEGG R00330

67. inosine:phosphate alpha-D-ribosyltransferase, EC 2.4.2.1, 2.4.2.15, 2.4.2.44
   hypoxanthine + alpha-D-ribose 1-phosphate(2-) <-> inosine + phosphate  (intracellular)
   Genes: OA238_c04360 or OA238_c04480
   KEGG R01863

68. Adenine aminohydrolase, EC 3.5.4.2
   H(+) + adenine + H2O <-> NH4(+) + hypoxanthine  (intracellular)
   Genes: OA238_c29010
   KEGG R01244

69. Urea amidohydrolase, EC 3.5.1.5
   2 H(+) + urea + H2O <-> CO(2) + 2 NH4(+)  (intracellular)
   Genes: OA238_c03340 or OA238_c03350 or OA238_c03360
   KEGG R00131

70. (S)-ureidoglycolate amidohydrolase (decarboxylating), EC 3.5.3.19
   2 H(+) + H2O + (-)-ureidoglycolate <-> CO(2) + 2 NH4(+) + glyoxylate  (intracellular)
   Genes: OA238_c05520
   KEGG R00469

71. ATP:D-ribose-5-phosphate diphosphotransferase, EC 2.7.6.1
   H(+) + AMP + 5-phosphoribosyl diphosphate <-> ATP + D-ribose 5-phosphate  (intracellular)
   Genes: OA238_c32520
   KEGG R01049

72. D-Ribose 1,5-phosphomutase, EC 5.4.2.2, 5.4.2.7
   alpha-D-ribose 1-phosphate(2-) <-> D-ribose 5-phosphate  (intracellular)
   Genes: OA238_c33180 or OA238_c34200
   KEGG R01057

73. AMP phosphoribohydrolase, EC 3.2.2.4
   adenine + D-ribose 5-phosphate <-> AMP + H2O  (intracellular)
   Genes: OA238_c47120
   KEGG R00182

74. 1-(5-Phosphoribosyl)-5-amino-4-carboxyimidazole:L-aspartate ligase (ADP-forming), EC 6.3.2.6
   H(+) + (2S)-2-[5-amino-1-(5-O-phosphonato-beta-D-ribosyl)imidazole-4-carboxamido]succinate + ADP + phosphate <-> ATP + L-aspartate(1-) + 5-amino-1-(5-phosphonato-D-ribosyl)imidazole-4-carboxylate  (intracellular)
   Genes: OA238_c12760
   KEGG R04591

75. 5-carboxyamino-1-(5-phospho-D-ribosyl)imidazole carboxymutase, EC 5.4.99.18
   5-amino-1-(5-phosphonato-D-ribosyl)imidazole-4-carboxylate <-> 5-carboxylatoamino-1-(5-O-phosphonato-D-ribosyl)imidazole(3-)  (intracellular)
   Genes: OA238_c32370
   KEGG R07405

76. ATP:ADP phosphatransferase, EC 2.4.2.12, 2.7.4.6, 3.6.4.10
   ATP + ADP <-> ATP + ADP  (intracellular)
   Genes: OA238_c22570 or OA238_c37120
   KEGG R00124

77. ATP:AMP phosphotransferase, EC 2.7.4.3
   AMP + ATP <-> 2 ADP  (intracellular)
   Genes: OA238_c36710
   KEGG R00127

78. ATP:IDP phosphotransferase, EC 2.7.4.6
   H(+) + ATP + IDP <-> ITP(3-) + ADP  (intracellular)
   Genes: OA238_c22570
   KEGG R00722

79. 5-hydroxyisourate amidohydrolase, EC 3.5.2.17
   H(+) + 5-hydroxy-2-oxo-4-ureido-2,5-dihydro-1H-imidazole-5-carboxylate <-> 5-hydroxyisouric acid + H2O  (intracellular)
   Genes: OA238_c05500
   KEGG R06601

80. guanosine 3'-diphosphate 5'-triphosphate 5'-phosphohydrolase, EC 3.6.1.11, 3.6.1.40
   2 H(+) + guanosine 3',5'-bis(diphosphate) + phosphate <-> H(+) + guanosine 3'-diphosphate 5'-triphosphate + H2O  (intracellular)
   Genes: OA238_c06050 or OA238_c21550
   KEGG R03409

81. ATP:GTP 3'-diphosphotransferase, EC 2.7.6.5
   H(+) + AMP + guanosine 3'-diphosphate 5'-triphosphate <-> ATP + GTP  (intracellular)
   Genes: OA238_c02110
   KEGG R00429

82. ATP phosphohydrolase, EC 3.6.3.6
   H2O + ATP <-> H(+) + ADP + phosphate  (intracellular)
   Genes: OA238_c22760
   KEGG R00086

83. ATP:dIDP phosphotransferase, EC 2.7.4.6
   dIDP + ATP <-> dITP + ADP  (intracellular)
   Genes: OA238_c22570
   KEGG R03530

84. ATP:adenosine 5'-phosphotransferase, EC 2.7.1.20, 2.7.1.74
   H(+) + AMP + ADP <-> adenosine + ATP  (intracellular)
   Genes: OA238_c28340 or OA238_c32940
   KEGG R00185

85. Adenosine 5'-monophosphate phosphohydrolase, EC 3.1.3.1, 3.1.3.2, 3.1.3.31, 3.1.3.5, 3.1.3.6, 3.6.1.11, 3.6.1.5, 3.6.1.9
   adenosine + phosphate <-> AMP + H2O  (intracellular)
   Genes: OA238_c28340 or OA238_c32940
   KEGG R00183

86. Adenosine:phosphate alpha-D-ribosyltransferase, EC 2.4.2.1, 2.4.2.28
   adenosine + phosphate <-> adenine + alpha-D-ribose 1-phosphate(2-)  (intracellular)
   Genes: OA238_c04360 or OA238_c04480
   KEGG R01561

87. Adenosine ribohydrolase, EC 3.2.2.1, 3.2.2.7, 3.2.2.8
   H2O + adenosine <-> adenine + beta-D-ribose  (intracellular)
   Genes: OA238_c04360 or OA238_c04480
   KEGG R01245

88. guanosine:phosphate alpha-D-ribosyltransferase, EC 2.4.2.1, 2.4.2.15
   guanine + alpha-D-ribose 1-phosphate(2-) <-> guanosine + phosphate  (intracellular)
   Genes: OA238_c04360 or OA238_c04480
   KEGG R02147